ST31246_grampos_2022gapclosed (jeremymchacon/comets_protocols): Nucleotides and nucleic acids
Organism: an organism or community that the file does not name
7 reactions and 5 genes.
The model file names no subsystems; reactions are grouped by the subsystem or pathway that their identifiers have in BiGG, VMH, KEGG or MetaCyc, so a group may be only a fragment of its pathway.

1. 3  nucleotidase  3  AMP, EC 3.1.3.6
   H2O + 3'-AMP → Adenosine + Phosphate  (cytosol)
   Genes: ST2698411912

2. 3  nucleotidase  3  UMP, EC 3.1.3.6
   H2O + 3'-UMP → Phosphate + Uridine  (cytosol)
   Genes: ST2698411912

3. 3  nucleotidase  3  cMP, EC 3.1.3.6
   H2O + 3'-cmp → Cytidine + Phosphate  (cytosol)
   Genes: ST2698411912

4. 3  nucleotidase  guanosine 3  phosphate, EC 3.1.3.6
   H2O + 3'-GMP → Guanosine + Phosphate  (cytosol)
   Genes: ST2698411912

5. Deoxycytidine kinase, EC 2.7.1.145, 2.7.1.213, 2.7.1.74
   ATP + Deoxycytidine → ADP + DCMP + H+  (cytosol)

6. Phosphoribosylformylglycinamidine synthase, EC 6.3.5.3
   ATP + N2-Formyl-N1-(5-phospho-D-ribosyl)glycinamide + L-Glutamine + H2O → ADP + 2-(Formamido)-N1-(5-phospho-D-ribosyl)acetamidine + L-Glutamate + 2 H+ + Phosphate  (cytosol)
   Genes: ST2698412481

7. Uricase, EC 1.7.3.3
   2 H2O + O2 + Urate → Allantoin + CO2 + Hydrogen peroxide  (cytosol)
   Genes: G_ST2698407998 and ST2698409748 and ST2698414524